One subsystem of Path2Models BMID000000140682, a genome-scale metabolic model of Zygosaccharomyces rouxii (strain ATCC 2623 / CBS 732 / NBRC 1130 / NCYC 568 / NRRL Y-229): 22 reactions and 23 genes.
The model assigns no subsystems; reactions are grouped by the KEGG pathway of their KEGG reaction, so a group may be only a fragment of its pathway. Arrows are two-way because the pipeline did not curate directions.

- H(+) + 6-O-phosphono-D-glucono-1,5-lactone + NADPH ⇌ NADP(+) + beta-D-glucose 6-phosphate(2-) in the intracellular. D-glucose-6-phosphate:NADP+ 1-oxidoreductase (EC 1.1.1.49), encoded by ZYRO0F15686g. KEGG R00835, R02736.
- CO(2) + D-ribulose 5-phosphate(2-) + NADPH ⇌ 6-phosphonatooxy-D-gluconate + NADP(+) in the intracellular. 6-phospho-D-gluconate:NADP+ 2-oxidoreductase (decarboxylating) (EC 1.1.1.-, 1.1.1.44), encoded by ZYRO0D07876g. KEGG R01528.
- CO(2) + 2-oxoglutarate + NADPH ⇌ NADP(+) + isocitrate(3-) in the intracellular. Isocitrate:NADP+ oxidoreductase (decarboxylating) (EC 1.1.1.42), encoded by ZYRO0B12496g or ZYRO0E05016g or ZYRO0D02838g or ZYRO0D11220g. KEGG R00267.
- H(+) + glutathione disulfide(2-) + NADPH ⇌ NADP(+) + 2 glutathione in the intracellular. glutathione:NADP+ oxidoreductase (EC 1.6.4.2, 1.8.1.7), encoded by ZYRO0F14608g. KEGG R00115.
- hydrogen peroxide + 2 glutathione ⇌ glutathione disulfide(2-) + 2 H2O in the intracellular. glutathione:hydrogen-peroxide oxidoreductase (EC 1.11.1.9), encoded by ZYRO0D13288g or ZYRO0G21758g. KEGG R00274.
- H(+) + glutathione + ADP + phosphate ⇌ glycine + ATP + L-gamma-glutamyl-L-cysteinate(1-) in the intracellular. gamma-L-glutamyl-L-cysteine:glycine ligase (ADP-forming) (EC 6.3.2.3), encoded by ZYRO0D05390g. KEGG R00497.
- H(+) + L-gamma-glutamyl-L-cysteinate(1-) + ADP + phosphate ⇌ ATP + L-cysteine zwitterion + L-glutamate in the intracellular. L-glutamate:L-cysteine gamma-ligase (ADP-forming) (EC 6.3.2.2), encoded by ZYRO0F01936g. KEGG R00894.
- H2O + L-cysteinylglycine ⇌ glycine + L-cysteine zwitterion in the intracellular. L-cysteinylglycine dipeptidase (EC 3.4.11.1, 3.4.11.2, 3.4.11.23, 3.4.13.-, 3.4.13.18, 3.4.13.3), encoded by ZYRO0E09262g. KEGG R00899.
- H2O + R-S-Cysteinylglycine ⇌ S-alkyl-L-cysteine + glycine in the intracellular. R04951 (EC 3.4.11.1, 3.4.11.2, 3.4.11.23, 3.4.13.-), encoded by ZYRO0E09262g. KEGG R04951.
- H2O + R-S-Glutathione ⇌ H(+) + R-S-Cysteinylglycine + L-glutamate in the intracellular. (5-Glutamyl)-peptide:amino-acid 5-glutamyltransferase (EC 2.3.2.2), encoded by ZYRO0D14938g or ZYRO0E05434g. KEGG R03916.
- H2O + glutathione ⇌ L-cysteinylglycine + L-glutamate in the intracellular. glutathione gamma-glutamylaminopeptidase (EC 2.3.2.2, 3.4.11.4, 3.4.19.13), encoded by ZYRO0D14938g or ZYRO0E05434g. KEGG R00494.
- H(+) + an L-amino acid + glutathione ⇌ 5-L-glutamyl amino acid + L-cysteinylglycine in the intracellular. glutathione:L-amino-acid 5-glutamyltransferase (EC 2.3.2.2), encoded by ZYRO0D14938g or ZYRO0E05434g. KEGG R01262.
- 2 H2O + ATP + 5-oxo-L-prolinate ⇌ H(+) + ADP + L-glutamate + phosphate in the intracellular. 5-oxo-L-proline amidohydrolase (ATP-hydrolysing) (EC 3.5.2.9), encoded by ZYRO0C03696g or ZYRO0G00330g. KEGG R00251.
- hexyl group + R-S-Glutathione ⇌ glutathione + RX in the intracellular. RX:glutathione R-transferase (EC 2.5.1.18), encoded by ZYRO0A13640g or ZYRO0D00418g or ZYRO0F15422g. KEGG R03522.
- H(+) + trypanothione disulfide(1+) + NADPH ⇌ trypanothione(1+) + NADP(+) in the intracellular. trypanathione:NADP+ oxidoreductase (EC 1.8.1.12), encoded by ZYRO0C08514g or ZYRO0G14388g. KEGG R03821.
- H2O + 2'-deoxyribonucleoside diphosphate + trypanothione disulfide(1+) ⇌ trypanothione(1+) + ribonucleoside diphosphate in the intracellular. 2'-deoxyribonucleoside-diphosphate:trypanothione-disulfide 2'-oxidoreductase (EC 1.17.4.1), encoded by ZYRO0C08514g or ZYRO0G14388g. KEGG R08364.
- H2O + trypanothione disulfide(1+) + a primary alcohol ⇌ trypanothione(1+) + alkyl hydroperoxide in the intracellular. trypanothione:hydroperoxide oxidoreductase (EC 1.11.1.15), encoded by ZYRO0C08514g or ZYRO0G14388g. KEGG R08362.
- H2O + 2'-deoxyribonucleoside diphosphate + Tryparedoxin disulfide ⇌ ribonucleoside diphosphate + Tryparedoxin in the intracellular. 2'-deoxyribonucleoside-diphosphate:tryparedoxin-disulfide 2'-oxidoreductase (EC 1.17.4.1), encoded by ZYRO0C08514g or ZYRO0G14388g. KEGG R08363.
- H(+) + L-ornithinium(1+) ⇌ putrescine + CO(2) in the intracellular. L-ornithine carboxy-lyase (putrescine-forming) (EC 4.1.1.17), encoded by ZYRO0B13112g. KEGG R00670.
- H(+) + spermidine(3+) + 5'-S-methyl-5'-thioadenosine ⇌ putrescine + S-adenosylmethioninaminium in the intracellular. S-adenosylmethioninamine:putrescine 3-aminopropyltransferase (EC 2.5.1.16), encoded by ZYRO0C16412g. KEGG R01920.
- H(+) + 5'-S-methyl-5'-thioadenosine + spermine(4+) ⇌ spermidine(3+) + S-adenosylmethioninaminium in the intracellular. S-adenosylmethioninamine:spermidine 3-aminopropyltransferase (EC 2.5.1.16, 2.5.1.22), encoded by ZYRO0C16412g. KEGG R02869.
- H(+) + 5'-S-methyl-5'-thioadenosine + aminopropylcadaverine ⇌ S-adenosylmethioninaminium + cadaverine in the intracellular. S-adenosylmethioninamine:cadaverine 3-aminopropyltransferase (EC 2.5.1.16), encoded by ZYRO0C16412g. KEGG R08359.

Genes: ZYRO0D07876g, ZYRO0F15686g, ZYRO0C16412g, ZYRO0B13112g, ZYRO0D14938g, ZYRO0E05434g, ZYRO0D13288g, ZYRO0G21758g, ZYRO0B12496g, ZYRO0E05016g, ZYRO0D02838g, ZYRO0D11220g, ZYRO0D05390g, ZYRO0F01936g, ZYRO0C03696g, ZYRO0G00330g, ZYRO0A13640g, ZYRO0D00418g, ZYRO0F15422g, ZYRO0F14608g, ZYRO0C08514g, ZYRO0G14388g, ZYRO0E09262g

Subsystem: Glutathione metabolism